# Acarbose and validamycin biosynthesis - Bordetella parapertussis Bpp5
KEGG pathway bpar00525
Organism: Bordetella parapertussis Bpp5 (Prokaryotes > Bacteria > Betaproteobacteria > Bordetella)
Genes are placed on KEGG's reference pathway by orthology. The organism may not use every step.
Only part of this genome's gene assignments is listed here.
Class: Metabolism > Biosynthesis of other secondary metabolites

[Reactions]
* dTDP-glucose => dTDP-4-oxo-6-deoxy-D-glucose. dTDP-glucose <=> dTDP-4-oxo-6-deoxy-D-glucose + H2O (R06513, EC 4.2.1.46). Catalysed by dTDP-glucose 4,6-dehydratase: rfbB (BN117_0172).
